1496.6008.PATRIC.KEGGprot.bhi (csbl/cdifficile_diet_interactions): Tyrosine metabolism
Organism: an organism or community that the file does not name
5 reactions and 7 genes.
The model file names no subsystems; reactions are grouped by the subsystem or pathway that their identifiers have in BiGG, VMH, KEGG or MetaCyc, so a group may be only a fragment of its pathway.
The model names genes by KEGG entries, such as pdc:CDIF630_03291. These are probably homologs, not this organism's own genes.

1. 3,4-Dihydroxyphenylglycolaldehyde Reductase, EC 1.1.1.1
   3,4-Dihydroxymandelaldehyde + NADH + H+ <=> 3,4-Dihydroxyphenylethyleneglycol + NAD  (cytosol)
   Genes: pdc:CDIF630_03291 or toc:Toce_0214 or phy:AJ81_06075 or pdc:CDIF630_03250 or cdf:CD630_03340

2. 3-Fumarylpyruvate Fumarylhydrolase, EC 3.7.1.-, 3.7.1.20, 3.7.1.5
   3-Fumarylpyruvate + H2O => Pyruvate + H+ + Fumarate  (cytosol)
   Genes: gej:A0V43_04730 or aqt:FN924_17550

3. Homogentisate 1,2-dioxygenase, EC 1.13.11.5
   O2 + Homogentisate => 4-Maleylacetoacetate + H+  (cytosol)

4. 4-Maleylacetoacetate cis-trans-isomerase, EC 5.2.1.2
   4-Maleylacetoacetate <=> Fumarylacetoacetate  (cytosol)

5. 4-Fumarylacetoacetate Fumarylhydrolase, EC 3.7.1.2
   Fumarylacetoacetate + H2O => H+ + Fumarate + Acetoacetate  (cytosol)

Genes: pdc:CDIF630_03291, toc:Toce_0214, phy:AJ81_06075, pdc:CDIF630_03250, cdf:CD630_03340, gej:A0V43_04730, aqt:FN924_17550